Exchange and demand reactions in Aquifex aeolicus VF5
Subsystem of KBase model GCF_000008625.1, a genome-scale metabolic model of Aquifex aeolicus VF5. It holds 47 reactions.

Boundary reactions, extracellular space, leaves the system: CO2; Gly-Gln; Gly-Tyr; Gly-Phe; ala-L-asp-L; Gly-Leu; Gly-Cys; ala-L-glu-L; Nitrate; Hg2+; gly-glu-L; met-L-ala-L; Nitrite; Ala-His; Gly-Met; Cys-Gly; ala-L-Thr-L; Ala-Gln; Cd2+; gly-pro-L; L-alanylglycine; Ala-Leu; gly-asn-L; L-Glutamate; gly-asp-L; Pb.
Boundary reactions, extracellular space, both ways: Fe2+; Co2+; Zn2+; Mg; Cl-; Mn2+; fe3; D-Glucose; NH3; Na+; Phosphate; Ca2+; K+; O2; H+; H2O; Cu2+; Sulfate.
Boundary reactions, cytosol, leaves the system: glycogen(n-1); S-Adenosyl-4-methylthio-2-oxobutanoate; Biomass.